Cardiolipin Biosynthesis CL(i-12:0/a-21:0/i-17:0/i-24:0)[rac] (PW375876)

Organism: Homo sapiens
Category: Metabolic

Description
Cardiolipin (CL) is an important component of the inner mitochondrial membrane where it constitutes about 20% of the total lipid composition. It is essential for the optimal function of numerous enzymes that are involved in mitochondrial energy metabolism (Wikipedia). Cardiolipin biosynthesis occurs mainly in the mitochondria, but there also exists an alternative synthesis route for CDP-diacylglycerol that takes place in the endoplasmic reticulum. This second route may supplement this pathway. All membrane-localized enzymes are coloured dark green in the image. First, dihydroxyacetone phosphate (or glycerone phosphate) from glycolysis is used by the cytosolic enzyme glycerol-3-phosphate dehydrogenase [NAD(+)] to synthesize sn-glycerol 3-phosphate. Second, the mitochondrial outer membrane enzyme glycerol-3-phosphate acyltransferase esterifies an acyl-group to the sn-1 position of sn-glycerol 3-phosphate to form 1-acyl-sn-glycerol 3-phosphate (lysophosphatidic acid or LPA). Third, the enzyme 1-acyl-sn-glycerol-3-phosphate acyltransferase converts LPA into phosphatidic acid (PA or 1,2-diacyl-sn-glycerol 3-phosphate) by esterifying an acyl-group to the sn-2 position of the glycerol backbone. PA is then transferred to the inner mitochondrial membrane to continue cardiolipin synthesis. Fourth, magnesium-dependent phosphatidate cytidylyltransferase catalyzes the conversion of PA into CDP-diacylglycerol. Fifth, CDP-diacylglycerol--glycerol-3-phosphate 3-phosphatidyltransferase synthesizes phosphatidylglycerophosphate (PGP). Sixth, phosphatidylglycerophosphatase and protein-tyrosine phosphatase dephosphorylates PGP to form phosphatidylglycerol (PG). Last, cardiolipin synthase catalyzes the synthesis of cardiolipin by transferring a phosphatidyl group from a second CDP-diacylglycerol to PG. It requires a divalent metal cation cofactor.

Reactions among these elements
1. Dihydroxyacetone phosphate + NADH => Glycerol 3-phosphate + NAD; catalyst: Glycerol-3-phosphate dehydrogenase [NAD(+)], cytoplasmic (GPD1)
2. Isododecanoyl-CoA + Glycerol 3-phosphate => Coenzyme A + LysoPA(i-12:0/0:0); catalyst: Glycerol-3-phosphate acyltransferase (GPAM)
3. LysoPA(i-12:0/0:0) + Anteisoheneicosanoyl-CoA => PA(i-12:0/a-21:0) + Coenzyme A; catalyst: 1-Acyl-sn-glycerol-3-phosphate acyltransferase epsilon (AGPAT5)
4. Cytidine triphosphate + PA(i-12:0/a-21:0) => Pyrophosphate + CDP-DG(i-12:0/a-21:0); catalyst: Phosphatidate cytidylyltransferase 2 (CDS2)
5. CDP-DG(i-12:0/a-21:0) + Glycerol 3-phosphate => PGP(i-12:0/a-21:0) + Cytidine monophosphate; catalyst: CDP-diacylglycerol--glycerol-3-phosphate 3-phosphatidyltransferase, mitochondrial (PGS1)

Proteins
Glycerol-3-phosphate dehydrogenase [NAD(+)], cytoplasmic (GPD1, P21695); 1-Acyl-sn-glycerol-3-phosphate acyltransferase epsilon (AGPAT5, Q9NUQ2); Phosphatidate cytidylyltransferase 2 (CDS2, O95674); CDP-diacylglycerol--glycerol-3-phosphate 3-phosphatidyltransferase, mitochondrial (PGS1, Q32NB8); Phosphatidylglycerophosphatase and protein-tyrosine phosphatase 1 (PTPMT1, Q8WUK0); Cardiolipin synthase (CRLS1, Q9UJA2); Glycerol-3-phosphate acyltransferase

Genes in the diagram
GPAM

Metabolites
Anteisoheneicosanoyl-CoA; CDP-DG(i-12:0/a-21:0); CDP-DG(i-17:0/i-24:0); Coenzyme A; Cytidine monophosphate; Cytidine triphosphate; Dihydroxyacetone phosphate; Glycerol 3-phosphate; Hydrogen Ion; Isododecanoyl-CoA; LysoPA(i-12:0/0:0); NAD; NADH; PA(i-12:0/a-21:0); PG(16:0/16:0); PGP(i-12:0/a-21:0); Phosphate; Pyrophosphate; Water

References
PMID 16678169, PMID 21173190, PMID 22409430, PMID 16460752